One subsystem of Path2Models BMID000000141991, a genome-scale metabolic model of Bacillus cereus (strain B4264): 3 reactions and 7 genes.
The model assigns no subsystems; reactions are grouped by the KEGG pathway of their KEGG reaction, so a group may be only a fragment of its pathway. Arrows are two-way because the pipeline did not curate directions.

- CoA + acetoacetyl-CoA(4-) <-> 2 acetyl-CoA(4-) in the intracellular. Acetyl-CoA:acetyl-CoA C-acetyltransferase (EC 2.3.1.16, 2.3.1.9), encoded by BCB4264_A3735 or BCB4264_A4129 or BCB4264_A5467. KEGG R00238.
- acetoacetate + acetyl-CoA(4-) <-> (3S)-3-hydroxy-3-methylglutaryl-CoA(5-) in the intracellular. (S)-3-hydroxy-3-methylglutaryl-CoA acetoacetate-lyase (acetyl-CoA-forming) (EC 4.1.3.4), encoded by BCB4264_A2514 or MetaCyc_GI1K_2492_MONOMER. KEGG R01360.
- (R)-3-hydroxybutanoate + NAD(+) <-> H(+) + NADH(2-) + acetoacetate in the intracellular. (R)-3-Hydroxybutanoate:NAD+ oxidoreductase (EC 1.1.1.30), encoded by BCB4264_A4137 or MetaCyc_GI1K_4101_MONOMER. KEGG R01361.

Genes: BCB4264_A3735, BCB4264_A4129, BCB4264_A5467, BCB4264_A2514, MetaCyc_GI1K_2492_MONOMER, BCB4264_A4137, MetaCyc_GI1K_4101_MONOMER

Subsystem: Synthesis and degradation of ketone bodies